Glyoxylate and dicarboxylate metabolism in Acinetobacter sp. ANC 3813
Subsystem of 1977873.0 (lanl/friendlyNets), a genome-scale metabolic model of Acinetobacter sp. ANC 3813. It holds 8 reactions and 12 genes.
The model file names no subsystems; reactions are grouped by the subsystem or pathway that their identifiers have in BiGG, VMH, KEGG or MetaCyc, so a group may be only a fragment of its pathway.

reaction | equation | compartment | EC | gene rule | PMID
isocitrate glyoxylate-lyase (succinate-forming) | Isocitrate <-> Succinate + Glyoxalate | cytosol | 4.1.3.1 | WP_086211342.1 | -
Glycolate:NADP+ oxidoreductase | Glycolate + NADP <-> NADPH + Glyoxalate + H+ | cytosol | 1.1.1.26, 1.1.1.79 | WP_086212072.1 or WP_086212072.1 | -
Glycolate:NAD+ oxidoreductase | NAD + Glycolate <-> NADH + Glyoxalate + H+ | cytosol | 1.1.1.26, 1.1.1.29, 1.1.99.14 | WP_086212072.1 | -
hydroxypyruvate aldose-ketose-isomerase | Hydroxypyruvate <-> Tartronate semialdehyde | cytosol | 5.3.1.22 | WP_086213318.1 | -
hydrogen-peroxide:hydrogen-peroxide oxidoreductase | 2 H2O + O2 -> 2 H2O2 | cytosol | 1.11.1.21, 1.11.1.6 | WP_086211621.1 or WP_086212958.1 or WP_086211838.1 | -
10-Formyltetrahydrofolate amidohydrolase | H2O + 10-Formyltetrahydrofolate -> Formate + H+ + Tetrahydrofolate | cytosol | 3.5.1.10 | WP_086213001.1 | -
L-Glutamate:ferredoxin oxidoreductase (transaminating) | 2 Oxidizedferredoxin + 2 L-Glutamate <-> 2 Reducedferredoxin + 2-Oxoglutarate + L-Glutamine + 2 H+ | cytosol | 1.4.7.1 | WP_086214019.1 | -
2-Phosphoglycolate phosphohydrolase | 2-Phosphoglycolate + H2O -> Phosphate + Glycolate | cytosol | 3.1.3.18 | WP_086214358.1 or WP_086212776.1 or WP_086214591.1 or WP_086214591.1 or WP_086212974.1 | -